1950527.0 (lanl/friendlyNets): genome-scale metabolic model of Bacteroidales bacterium UBA3834
File 1950527.0.xml in the GitHub repository lanl/friendlyNets.

The model has 1048 reactions, 1026 metabolites and 594 genes. Metabolites by compartment: cytosol 930, extracellular space 96.
The model file names no subsystems; reactions are grouped by the subsystem or pathway that their identifiers have in BiGG, VMH, KEGG or MetaCyc, so a group may be only a fragment of its pathway.

Subsystems (reactions, genes):
- Reactions with no subsystem: 209, 146
- Transport: 107, 58
- Exchange and demand reactions: 99, 0
- Purine metabolism: 54, 32
- Pyrimidine metabolism: 46, 20
- Glycine, serine and threonine metabolism: 21, 29
- Lipopolysaccharide biosynthesis: 20, 13
- Valine, leucine and isoleucine degradation: 18, 11
- Arginine and proline metabolism: 18, 11
- Fatty acid biosynthesis: 17, 10
- Phenylalanine, tyrosine and tryptophan biosynthesis: 17, 13
- Alanine, aspartate and glutamate metabolism: 16, 34
- Terpenoid backbone biosynthesis: 16, 7
- Fatty acid elongation: 15, 2
- Porphyrin and chlorophyll metabolism: 15, 2
- Glycolysis / Gluconeogenesis: 14, 26
- Folate biosynthesis: 13, 11
- Pentose and glucuronate interconversions: 13, 12
- Histidine metabolism: 12, 12
- Ubiquinone and other terpenoid-quinone biosynthesis: 12, 7
- Lysine biosynthesis: 11, 11
- Valine, leucine and isoleucine biosynthesis: 11, 18
- Nicotinate and nicotinamide metabolism: 11, 9
- Pentose phosphate pathway: 11, 15
- Cysteine and methionine metabolism: 10, 12
- Starch and sucrose metabolism: 10, 16
- Riboflavin metabolism: 10, 5
- Fatty Acid Degradation: 10, 3
- One carbon pool by folate: 9, 9
- Vitamin B6 metabolism: 9, 6
- Amino sugar and nucleotide sugar metabolism: 9, 6
- Fructose and mannose metabolism: 9, 8
- Pantothenate and CoA biosynthesis: 8, 6
- Citrate cycle (TCA cycle): 8, 9
- Propanoate metabolism: 7, 15
- Galactose metabolism: 7, 8
- Pyruvate metabolism: 7, 9
- Glyoxylate and dicarboxylate metabolism: 6, 6
- Thiamine metabolism: 6, 5
- Peptidoglycan biosynthesis: 6, 7
- Streptomycin biosynthesis: 5, 10
- superpathway of chorismate metabolism: 4, 2
- Methane metabolism: 4, 5
- Butanoate metabolism: 4, 7
- Lysine degradation: 4, 4
- cyanophycin metabolism: 4, 2
- Carotenoid biosynthesis: 3, 1
- Phenylalanine metabolism: 3, 8
- Glycerophospholipid metabolism: 3, 2
- Carbon fixation in photosynthetic organisms: 3, 5
- Glutathione metabolism: 3, 5
- Glycerolipid metabolism: 3, 6
- biotin biosynthesis I: 3, 3
- ubiquinol-8 biosynthesis (eukaryotic): 3, 0
- superpathway of branched chain amino acid biosynthesis: 3, 0
- glycine biosynthesis II: 3, 0
- mevalonate pathway III (archaea): 3, 0
- glycerol-3-phosphate to cytochrome bo oxidase electron transfer: 2, 1
- Taurine and hypotaurine metabolism: 2, 3
- 2-deoxy-D-glucose 6-phosphate degradation: 2, 2
- Sulfur metabolism: 2, 2
- Lipid A-core biosynthesis (E. coli K-12): 2, 1
- ATP biosynthesis: 2, 13
- D-Alanine metabolism: 2, 4
- aerobic respiration I (cytochrome c): 2, 4
- Synthesis and degradation of ketone bodies: 2, 2
- long-chain fatty acid activation: 2, 3
- Biotin metabolism: 2, 0
- UDP-N-acetylmuramoyl-pentapeptide biosynthesis III (meso-diaminopimelate containing): 2, 0
- L-histidine degradation II: 2, 0
- Biosynthesis of siderophore group nonribosomal peptides: 1, 2
- superpathway of (Kdo)2-lipid A biosynthesis: 1, 3
- D-arabinose degradation II: 1, 1
- Cyanoamino acid metabolism: 1, 1
- L-lysine biosynthesis I: 1, 1
- glycerol degradation I: 1, 1
- L-idonate degradation: 1, 1
- superoxide radicals degradation: 1, 1
- choline-O-sulfate degradation: 1, 3
- Tyrosine metabolism: 1, 1
- superpathway of methylglyoxal degradation: 1, 1
- fructoselysine and psicoselysine degradation: 1, 1
- Selenocompound metabolism: 1, 1
- pyruvate to cytochrome bo oxidase electron transfer: 1, 1
- Caprolactam degradation: 1, 1
- trehalose biosynthesis I: 1, 1
- D-Glutamine and D-glutamate metabolism: 1, 1
- beta-Alanine metabolism: 1, 1
- Aminobenzoate degradation: 1, 2
- superpathway of histidine, purine, and pyrimidine biosynthesis: 1, 1
- muropeptide degradation: 1, 1
- sedoheptulose bisphosphate bypass: 1, 3
- enterobacterial common antigen biosynthesis: 1, 1
- methanogenesis from trimethylamine: 1, 1
- thiamine diphosphate biosynthesis I (E. coli): 1, 2
- thiazole biosynthesis II (aerobic bacteria): 1, 1
- pyruvate fermentation to acetate and lactate I: 1, 1
- methylerythritol phosphate pathway I: 1, 1
- UDP-N-acetyl-beta-L-fucosamine biosynthesis: 1, 1
- lipoate biosynthesis and incorporation III (Bacillus): 1, 1
- glycogen degradation I: 1, 3
- Nitrogen metabolism: 1, 0
- Tryptophan metabolism: 1, 0
- L-lysine degradation VII: 1, 0
- rubber biosynthesis: 1, 0
- pyridoxal 5'-phosphate biosynthesis II: 1, 0
- mixed acid fermentation: 1, 0

Biomass reaction biomass: 0.00280616 Heme + 0.00280616 Siroheme + 0.00280616 Spermidine + 0.0311453 phosphatidylethanolamine dioctadecanoyl + 0.0311453 Phosphatidylglycerol dioctadecanoyl + 0.00280616 Mn2+ + 0.00280616 Co2+ + 0.00280616 Cu2+ + 0.0250106 core oligosaccharide lipid A + 0.00280616 Ca2+ + 0.0311453 Stearoylcardiolipin (B. subtilis) + 0.00280616 Calomide + 0.00280616 Tetrahydrofolate + 0.00280616 Ubiquinone-8 + 0.00280616 Fe2+ + 0.0250106 Peptidoglycan polymer (n subunits) + 0.00280616 Menaquinone 8 + 0.00280616 Riboflavin + 0.00280616 NAD + 40.1102 ATP + 0.219088 L-Glutamate + 0.0908319 UTP + 0.00280616 FMN + 0.00280616 CoA + 0.00280616 Sulfate + 0.427934 L-Alanine + DNA replication + 0.00280616 Zn2+ + 0.211073 L-Threonine + 0.00280616 10-Formyltetrahydrofolate + 0.00280616 Pyridoxal phosphate + 0.00280616 BIOT + 0.00280616 ACP + 0.246697 L-Arginine + 0.00280616 S-Adenosyl-L-methionine + 0.0157642 TTP + Protein biosynthesis + 0.135407 GTP + 0.375389 L-Leucine + 0.00280616 GSH + 0.200831 L-Aspartate + 0.184355 L-Proline + 0.0841036 CTP + 0.00280616 2-Demethylmenaquinone 8 + 0.241799 L-Isoleucine + 0.219088 L-Glutamine + 0.00280616 NADP + 0.00280616 5-Methyltetrahydrofolate + 0.50987 Glycine + 0.154519 L-Phenylalanine + RNA transcription + 0.00280616 Putrescine + 0.0162769 dCTP + 0.200831 L-Asparagine + 0.127801 L-Methionine + 0.00280616 UDP-N-acetylglucosamine + 0.0157642 dATP + 0.00280616 Cl- + 0.352233 L-Valine + 0.0250106 Bactoprenyl diphosphate + 0.120677 L-Tyrosine + 0.0472019 L-Tryptophan + 0.0162769 dGTP + 0.00280616 fe3 + 0.0761465 L-Cysteine + 0.00280616 TPP + 0.0792636 L-Histidine + 35.5403 H2O + 0.00280616 FAD + 0.179456 L-Serine + 0.00280616 K+ + 0.285438 L-Lysine + 0.00280616 Mg => Biomass + 0.00280616 Dimethylbenzimidazole + 0.00280616 apo-ACP + 40 ADP + 40 H+ + 0.4846 PPi + 39.9972 Phosphate + 0.0250106 Peptidoglycan polymer (n-1 subunits) + 0.00280616 Cobinamide